One subsystem of GCA_001077535.2 (dienerlab/2026_strain_course), a genome-scale metabolic model of an organism or community that the file does not name: 11 reactions and 4 genes.

1. 5,6-Dihydrouracil:NADP+ oxidoreductase, EC 1.3.1.2
   NADP + Hydrouracil <-> H+ + NADPH + Uracil  (cytosol)
   KEGG R00978; MetaNetX MNXR97814

2. 5,6-Dihydrothymine:NADP+ oxidoreductase, EC 1.3.1.2
   NADP + Dihydrothymine <-> H+ + NADPH + Thymine  (cytosol)
   MetaNetX MNXR97815

3. 5,6-Dihydrouracil amidohydrolase, EC 3.5.2.2
   H2O + Hydrouracil -> H+ + 3-Ureidopropanoate  (cytosol)
   Genes: CP011968_1_2022 or CP011968_1_3103
   KEGG R02269; MetaNetX MNXR97432

4. N-Carbamoyl-beta-alanine amidohydrolase, EC 3.5.1.6
   H2O + 2 H+ + 3-Ureidopropanoate -> CO2 + NH3 + beta-Alanine  (cytosol)
   Genes: CP011968_1_1966 or CP011968_1_2700
   KEGG R00905; MetaNetX MNXR96347

5. 5,6-Dihydrothymine amidohydrolase, EC 3.5.2.2
   H2O + Dihydrothymine <-> H+ + 3-Ureidoisobutyrate  (cytosol)
   Genes: CP011968_1_2022 or CP011968_1_3103

6. 3-Ureidoisobutyrate amidohydrolase, EC 3.5.1.6
   H2O + 2 H+ + 3-Ureidoisobutyrate -> CO2 + NH3 + 3-Aminoisobutanoate  (cytosol)
   Genes: CP011968_1_1966 or CP011968_1_2700

7. 3-Ureidoisobutyrate amidohydrolase, EC 3.5.1.6
   H2O + 2 H+ + 3-Ureidoisobutyrate -> CO2 + NH3 + D-3-Amino-isobutanoate  (cytosol)
   Genes: CP011968_1_1966 or CP011968_1_2700

8. 3-Ureidoisobutyrate amidohydrolase, EC 3.5.1.6
   H2O + 2 H+ + 3-Ureidoisobutyrate -> CO2 + NH3 + L-3-Amino-isobutyrate  (cytosol)
   Genes: CP011968_1_1966 or CP011968_1_2700

9. 5,6-dihydro-5-fluorouracil:NADP+ 5-oxidoreductase, EC 1.3.1.2
   H+ + NADPH + 5-FU <-> NADP + 5-Fluorodihydrouracil  (cytosol)
   KEGG R08226; MetaNetX MNXR95070

10. 5,6-dihydro-5-fluorouracil amidohydrolase, EC 3.5.2.2
   H2O + 5-Fluorodihydrouracil <-> H+ + 2-Fluoro-3-ureidopropionic acid  (cytosol)
   Genes: CP011968_1_2022 or CP011968_1_3103
   KEGG R08227; MetaNetX MNXR95055

11. alpha-fluoro-beta-ureidopropionic acid amidohydrolase, EC 3.5.1.6
   H2O + 2 H+ + 2-Fluoro-3-ureidopropionic acid -> CO2 + NH3 + alpha-Fluoro-beta-alanine  (cytosol)
   Genes: CP011968_1_1966 or CP011968_1_2700
   KEGG R08228; MetaNetX MNXR95504

Genes: CP011968_1_1966, CP011968_1_2700, CP011968_1_2022, CP011968_1_3103

Subsystem: uracil degradation I (reductive)